E. coli iJR904 (bioasp/meneco-pp), a genome-scale metabolic model of an organism or community that the file does not name: subsystems with one or two reactions
The model file names no subsystems; reactions are grouped by the subsystem or pathway that their identifiers have in BiGG, VMH, KEGG or MetaCyc, so a group may be only a fragment of its pathway.

Alternate Carbon
1. Trans-aconitate methyltransferase (ACONMT), EC 2.1.1.144
   acon-T + S-Adenosyl-L-methionine -> E-3-carboxy-2-pentenedioate 6-methyl ester + S-Adenosyl-L-homocysteine  (cytosol)

Methionine and cysteine metabolism
1. AHC
   S-Adenosyl-L-homocysteine + H2O <-> hcys-L + Adenosine  (cytosol)

Purine catabolism
1. ALLTAH
   Allantoate + H2O -> Urea CH4N2O + (-)-Ureidoglycolate  (cytosol)

Nitrogen metabolism
1. Allantoinase (ALLTN), EC 3.5.2.5
   Allantoin + H2O -> H+ + Allantoate  (cytosol)
2. Ureidoglycolate hydrolase (UGLYCH), EC 3.5.1.116, 3.5.3.19
   H2O + 2 H+ + (-)-Ureidoglycolate -> CO2 + 2 Ammonium + Glyoxylate  (cytosol)

Purine metabolism
1. Allantoin transport in via proton symport (ALLTNt2r)
   Allantoin [extraorganism] + H+ [extraorganism] <-> H+ [cytosol] + Allantoin [cytosol]

Biomass and maintenance functions
1. ATP maintenance requirement (ATPM), EC 3.6.1.15, 3.6.1.3, 3.6.1.5
   ATP C10H12N5O13P3 + H2O -> ADP C10H12N5O10P2 + H+ + Phosphate  (cytosol)

Glycine, serine and threonine metabolism
1. Betaine-aldehyde dehydrogenase (BETALDHx), EC 1.2.1.8
   Betaine aldehyde + H2O + Nicotinamide adenine dinucleotide -> 2 H+ + Glycine betaine + Nicotinamide adenine dinucleotide - reduced  (cytosol)

ROS Detoxification
1. Catalase (CAT), EC 1.11.1.21, 1.11.1.6
   2 Hydrogen peroxide -> 2 H2O + O2  (cytosol)

Secondary transporters
1. 2-dehydro-3-deoxy-D-gluconate transport via proton symport, reversible (DDGLCNt2r)
   2-Dehydro-3-deoxy-D-gluconate [extraorganism] + H+ [extraorganism] <-> H+ [cytosol] + 2-Dehydro-3-deoxy-D-gluconate [cytosol]

Fatty Acid Metabolism
1. Fatty acid oxidation (tetradecanoate) (FAO1)
   ATP C10H12N5O13P3 + 7 Coenzyme A + 6 Flavin adenine dinucleotide oxidized + 6 H2O + 6 Nicotinamide adenine dinucleotide + Tetradecanoate (n-C14:0) -> 6 H+ + 6 Flavin adenine dinucleotide reduced + Diphosphate + AMP C10H12N5O7P + 7 Acetyl-CoA + 6 Nicotinamide adenine dinucleotide - reduced  (cytosol)

Heme synthesis
1. G1SATi
   L-Glutamate 1-semialdehyde -> 5-Amino-4-oxopentanoate  (cytosol)

Galactose metabolism
1. GALU
   D-Glucose 1-phosphate + H+ + UTP C9H11N2O15P3 <-> UDPglucose + Diphosphate  (cytosol)

Glutamate metabolism
1. Glutaminase (GLUN), EC 1.4.1.13, 1.4.7.1, 3.5.1.2
   gln-L + H2O -> glu-L + Ammonium  (cytosol)
2. Glutamate synthase (NADPH) (GLUSy), EC 1.4.1.13
   2-Oxoglutarate + gln-L + H+ + Nicotinamide adenine dinucleotide phosphate - reduced -> Nicotinamide adenine dinucleotide phosphate + 2 glu-L  (cytosol)

Glycine, serine, alanine, and threonine metabolism
1. GLYATi
   L-2-Amino-3-oxobutanoate + Coenzyme A -> Glycine + Acetyl-CoA  (cytosol)

Methylglyoxal Metabolism
1. Hydroxyacylglutathione hydrolase (GLYOX), EC 3.1.2.6
   H2O + (R)-S-Lactoylglutathione -> Reduced glutathione + H+ + lac-D  (cytosol)
2. Lactoylglutathione lyase (LGTHL), EC 4.4.1.5
   Reduced glutathione + Methylglyoxal -> (R)-S-Lactoylglutathione  (cytosol)

Butanoate metabolism
1. HCO3 equilibration reaction (HCO3E), EC 4.2.1.1
   CO2 + H2O <-> H+ + Bicarbonate  (cytosol)

Energy Metabolism
1. Hydrogenase (menaquinone8: 2 protons) (HYD2)
   Hydrogen [cytosol] + 2 H+ [cytosol] + Menaquinone 8 [cytosol] -> 2 H+ [extraorganism] + Menaquinol 8 [cytosol]

Oxidoreduction of electron transfer metabolites
1. NADH dehydrogenase (ubiquinone-8 & 3.5 protons) (NADH6), EC 1.6.5.3
   4.5 H+ [cytosol] + Nicotinamide adenine dinucleotide - reduced [cytosol] + Ubiquinone-8 [cytosol] -> 3.5 H+ [extraorganism] + Nicotinamide adenine dinucleotide [cytosol] + Ubiquinol-8 [cytosol]

Vitamin B6 metabolism
1. PDX5PO
   O2 + Pyridoxine 5'-phosphate <-> Hydrogen peroxide + Pyridoxal 5'-phosphate  (cytosol)

Phenylalanine metabolism
1. Phenethylamine oxidase (PEAMNO), EC 1.4.3.21, 1.4.3.22, 1.4.3.4
   H2O + O2 + Phenethylamine -> Hydrogen peroxide + Ammonium + Phenylacetaldehyde  (cytosol)

Peptidoglycan Metabolism
1. Peptidoglycan subunit synthesis (PPTGS)
   Undecaprenyl-diphospho-N-acetylmuramoyl-(N-acetylglucosamine)-L-ala-D-glu-meso-2,6-diaminopimeloyl-D-ala-D-ala -> H+ + Peptidoglycan subunit of Escherichia coli + Undecaprenyl diphosphate  (cytosol)

PEP-dependent transporter
1. D-sorbitol transport via PEP:Pyr PTS (SBTpts)
   Phosphoenolpyruvate [cytosol] + sbt-D [extraorganism] -> D-Sorbitol 6-phosphate [cytosol] + Pyruvate [cytosol]

SUCC transport
1. Succinate transport via ABC system (SUCCabc)
   ATP C10H12N5O13P3 [cytosol] + H2O [cytosol] + Succinate [extraorganism] -> ADP C10H12N5O10P2 [cytosol] + Succinate [cytosol] + H+ [cytosol] + Phosphate [cytosol]

FUM transport
1. Succinate:fumarate antiporter (SUCFUMt)
   Fumarate [extraorganism] + Succinate [cytosol] <-> Succinate [extraorganism] + Fumarate [cytosol]

ATP-driven transport
1. L-threonine transport via ABC system (THRabc)
   ATP C10H12N5O13P3 [cytosol] + H2O [cytosol] + thr-L [extraorganism] -> ADP C10H12N5O10P2 [cytosol] + thr-L [cytosol] + H+ [cytosol] + Phosphate [cytosol]

Glyoxylate and dicarboxylate metabolism
1. TRSAR
   2-Hydroxy-3-oxopropanoate + H+ + Nicotinamide adenine dinucleotide - reduced -> Nicotinamide adenine dinucleotide + (R)-Glycerate  (cytosol)